One subsystem of NT5042 (franciscozorrilla/melanie_screen_GEMs), a genome-scale metabolic model of an organism or community that the file does not name: 89 reactions and 37 genes.
The model file names no subsystems; reactions are grouped by the subsystem or pathway that their identifiers have in BiGG, VMH, KEGG or MetaCyc, so a group may be only a fragment of its pathway.

- 2',3'-Cyclic UMP + H2O → 3'-UMP + H+ in the periplasm. 2',3'-cyclic-nucleotide phosphodiesterase (UMP) (periplasm) (EC 3.1.4.16), encoded by NC_014334_2_1219.
- 3'-UMP + H2O → Phosphate + Uridine in the periplasm. 3'-nucleotidase (UMP) (periplasm) (EC 3.1.3.6), encoded by NC_014334_2_1219.
- 2',3'-Cyclic CMP + H2O → 3'-cmp + H+ in the periplasm. 2',3'-cyclic-nucleotide phosphodiesterase (CMP) (periplasm) (EC 3.1.4.16), encoded by NC_014334_2_1219.
- 3'-cmp + H2O → Cytidine + Phosphate in the periplasm. 3'-nucleotidase (CMP) (periplasm) (EC 3.1.3.6), encoded by NC_014334_2_1219.
- 2',3'-Cyclic AMP + H2O → 3'-AMP + H+ in the periplasm. 2',3'-cyclic-nucleotide phosphodiesterase (AMP) (periplasm) (EC 3.1.4.16), encoded by NC_014334_2_1219.
- 3'-AMP + H2O → Adenosine + Phosphate in the periplasm. 3'-nucleotidase (AMP) (periplasm) (EC 3.1.3.6), encoded by NC_014334_2_1219.
- 2',3'-Cyclic GMP + H2O → 3'-GMP + H+ in the periplasm. 2',3'-cyclic-nucleotide phosphodiesterase (GMP) (periplasm) (EC 3.1.4.16), encoded by NC_014334_2_1219.
- 3'-GMP + H2O → Guanosine + Phosphate in the periplasm. 3'-nucleotidase (GMP) (periplasm) (EC 3.1.3.6), encoded by NC_014334_2_1219.
- AMP + ATP ⇌ 2 ADP in the cytosol. Adenylate kinase (EC 2.7.4.3), encoded by NC_014334_2_2237.
- Cytosine + H+ + H2O → Ammonium + Uracil in the cytosol. Cytosine deaminase (EC 3.5.4.1), encoded by NC_014334_2_2040.
- Deoxyuridine + Phosphate ⇌ 2-Deoxy-D-ribose 1-phosphate + Uracil in the cytosol. Deoxyuridine phosphorylase (EC 2.4.2.4), encoded by NC_014334_2_1984.
- Deoxyadenosine + Phosphate ⇌ 2-Deoxy-D-ribose 1-phosphate + Adenine in the cytosol. Purine-nucleoside phosphorylase (Deoxyadenosine) (EC 2.4.2.1), encoded by NC_014334_2_286.
- Deoxyguanosine + Phosphate ⇌ 2-Deoxy-D-ribose 1-phosphate + Guanine in the cytosol. Purine-nucleoside phosphorylase (Deoxyguanosine) (EC 2.4.2.4), encoded by NC_014334_2_286.
- Deoxyinosine + Phosphate ⇌ 2-Deoxy-D-ribose 1-phosphate + Hypoxanthine in the cytosol. Purine-nucleoside phosphorylase (Deoxyinosine) (EC 2.4.2.4), encoded by NC_014334_2_286.
- Phosphate + Thymidine ⇌ 2-Deoxy-D-ribose 1-phosphate + Thymine in the cytosol. Thymidine phosphorylase (EC 2.4.2.4), encoded by NC_014334_2_1984.
- Hypoxanthine + 5-Phospho-alpha-D-ribose 1-diphosphate → IMP + Diphosphate in the cytosol. Hypoxanthine phosphoribosyltransferase (Hypoxanthine) (EC 2.4.2.8), encoded by NC_014334_2_2280.
- Inosine + Phosphate ⇌ Hypoxanthine + Alpha-D-Ribose 1-phosphate in the cytosol. Purine-nucleoside phosphorylase (Inosine) (EC 2.4.2.15), encoded by NC_014334_2_286.
- Adenosine + Phosphate ⇌ Adenine + Alpha-D-Ribose 1-phosphate in the cytosol. Purine-nucleoside phosphorylase (Adenosine) (EC 2.4.2.1), encoded by NC_014334_2_286.
- Adenine + 5-Phospho-alpha-D-ribose 1-diphosphate → AMP + Diphosphate in the cytosol. Adenine phosphoribosyltransferase (EC 2.4.2.8), encoded by NC_014334_2_1401.
- Guanosine + Phosphate ⇌ Guanine + Alpha-D-Ribose 1-phosphate in the cytosol. Purine-nucleoside phosphorylase (Guanosine) (EC 2.4.2.15), encoded by NC_014334_2_286.
- Guanine + H+ + H2O → Ammonium + Xanthine in the cytosol. Guanine deaminase (EC 3.5.4.3), encoded by NC_014334_2_1009.
- Phosphate + Xanthosine ⇌ Alpha-D-Ribose 1-phosphate + Xanthine in the cytosol. Purine-nucleoside phosphorylase (Xanthosine) (EC 2.4.2.1), encoded by NC_014334_2_286.
- Phosphate + Uridine ⇌ Alpha-D-Ribose 1-phosphate + Uracil in the cytosol. Pyrimidine-nucleoside phosphorylase (uracil) (EC 2.4.2.3), encoded by NC_014334_2_1984.
- 5-Phospho-alpha-D-ribose 1-diphosphate + Uracil → Diphosphate + UMP in the cytosol. Uracil phosphoribosyltransferase (EC 2.4.2.9), encoded by NC_014334_2_1030 or NC_014334_2_1313.
- H2O + UMP → Phosphate + Uridine in the cytosol. 5'-nucleotidase (UMP) (EC 3.1.3.5), encoded by NC_014334_2_1219 or NC_014334_2_699.
- ATP + Uridine → ADP + H+ + UMP in the cytosol. Uridine kinase  ATPUridine (EC 2.7.1.48), encoded by NC_014334_2_1513.
- ATP + UMP ⇌ ADP + UDP in the cytosol. UMP kinase (EC 2.7.4.4), encoded by NC_014334_2_1237 or NC_014334_2_1427.
- GTP + Uridine → GDP + H+ + UMP in the cytosol. Uridine kinase (GTP:Uridine) (EC 2.7.1.48), encoded by NC_014334_2_1513.
- 5-Phospho-alpha-D-ribose 1-diphosphate + Xanthine → Diphosphate + Xanthosine 5'-phosphate in the cytosol. Xanthine phosphoribosyltransferase (EC 2.4.2.8), encoded by NC_014334_2_2325 or NC_014334_2_987.
- H2O + Xanthosine 5'-phosphate → Phosphate + Xanthosine in the cytosol. 5'-nucleotidase (XMP) (EC 3.1.3.5), encoded by NC_014334_2_1219.
- Guanine + 5-Phospho-alpha-D-ribose 1-diphosphate → GMP + Diphosphate in the cytosol. Guanine phosphoribosyltransferase (EC 2.4.2.8), encoded by NC_014334_2_1401 or NC_014334_2_2280.
- ATP + GMP ⇌ ADP + GDP in the cytosol. Guanylate kinase (GMP:ATP) (EC 2.7.4.8), encoded by NC_014334_2_1474 or NC_014334_2_1796.
- GMP + H2O → Guanosine + Phosphate in the cytosol. 5'-nucleotidase (GMP) (EC 3.1.3.5), encoded by NC_014334_2_1219.
- ATP + CMP ⇌ ADP + CDP in the cytosol. Cytidylate kinase (CMP) (EC 2.7.4.25), encoded by NC_014334_2_1237.
- ATP + CDP ⇌ ADP + CTP in the cytosol. Nucleoside-diphosphate kinase (ATP:CDP) (EC 2.7.4.6), encoded by NC_014334_2_640.
- CTP + H2O → CDP + H+ + Phosphate in the cytosol. Nucleoside-triphosphatase (CTP) (EC 3.6.1.5), encoded by NC_014334_2_1466.
- CDP + Reduced thioredoxin → DCDP + H2O + Oxidized thioredoxin in the cytosol. Ribonucleoside-diphosphate reductase (CDP) (EC 1.17.4.1), encoded by NC_014334_2_1558 or NC_014334_2_273 or (NC_014334_2_1324 and NC_014334_2_1325).
- ATP + DCMP ⇌ ADP + DCDP in the cytosol. Cytidylate kinase (dCMP) (EC 2.7.4.25), encoded by NC_014334_2_1237.
- ATP + DCDP ⇌ ADP + DCTP in the cytosol. Nucleoside-diphosphate kinase (ATP:dCDP) (EC 2.7.4.6), encoded by NC_014334_2_640.
- CDP + Glutaredoxin (reduced) → DCDP + Glutaredoxin (oxidized) + H2O in the cytosol. Ribonucleoside-diphosphate reductase (CDP) (glutaredoxin), encoded by NC_014334_2_1325 or (NC_014334_2_1324 and NC_014334_2_1325).
- CTP + Reduced thioredoxin → DCTP + H2O + Oxidized thioredoxin in the cytosol. Ribonucleoside triphosphate reductase  CTP (EC 1.17.4.2), encoded by NC_014334_2_132 or NC_014334_2_2063.
- CTP + Flavodoxin (reduced) - obsolete → DCTP + H2O + Flavodoxin (oxidized) - obsolete in the cytosol. Ribonucleoside-triphosphate reductase (CTP) (flavodoxin), encoded by NC_014334_2_132 or (NC_014334_2_132 and NC_014334_2_1585) or (NC_014334_2_132 and NC_014334_2_960) or (NC_014334_2_132 and NC_014334_2_1585 and NC_014334_2_960).
- CTP + 2 Flavodoxin reduced + 2 H+ → DCTP + 2 Flavodoxin semi oxidized + H2O in the cytosol. Ribonucleoside-triphosphate reductase (CTP) (flavodoxin), encoded by NC_014334_2_132 or (NC_014334_2_132 and NC_014334_2_1585).
- ATP + DAMP ⇌ ADP + DADP in the cytosol. Deoxyadenylate kinase (EC 2.7.4.3), encoded by NC_014334_2_1243 or NC_014334_2_2237.
- ATP + DADP ⇌ ADP + DATP in the cytosol. Nucleoside-diphosphate kinase (ATP:dADP) (EC 2.7.4.6), encoded by NC_014334_2_640.
- ATP + DGMP ⇌ ADP + DGDP in the cytosol. Deoxyguanylate kinase (dGMP:ATP) (EC 2.7.4.8), encoded by NC_014334_2_1474 or NC_014334_2_1796.
- ATP + DGDP ⇌ ADP + DGTP in the cytosol. Nucleoside-diphosphate kinase (ATP:dGDP) (EC 2.7.4.6), encoded by NC_014334_2_640.
- ATP + GDP ⇌ ADP + GTP in the cytosol. Nucleoside-diphosphate kinase (ATP:GDP) (EC 2.7.4.6), encoded by NC_014334_2_640.
- ATP + UDP ⇌ ADP + UTP in the cytosol. Nucleoside-diphosphate kinase (ATP:UDP) (EC 2.7.4.6), encoded by NC_014334_2_640.
- Reduced thioredoxin + UTP → DUTP + H2O + Oxidized thioredoxin in the cytosol. Ribonucleoside triphosphate reductase  UTP (EC 1.17.4.2), encoded by NC_014334_2_132 or NC_014334_2_2063.
- DUTP + H2O → DUMP + H+ + Diphosphate in the cytosol. DUTP diphosphatase (EC 3.6.1.23), encoded by NC_014334_2_2101.
- DUMP + H2O → Deoxyuridine + Phosphate in the cytosol. 5'-nucleotidase (dUMP) (EC 3.1.3.89), encoded by NC_014334_2_1219 or NC_014334_2_699.
- ATP + Deoxyuridine → ADP + DUMP + H+ in the cytosol. Deoxyuridine kinase (ATP:Deoxyuridine) (EC 2.7.1.21), encoded by NC_014334_2_1025.
- DUMP + 5,10-Methylenetetrahydrofolate → 7,8-Dihydrofolate + DTMP in the cytosol. Thymidylate synthase (EC 2.1.1.45), encoded by NC_014334_2_1246.
- ATP + DTMP ⇌ ADP + DTDP in the cytosol. DTMP kinase (EC 2.7.4.9), encoded by NC_014334_2_2035.
- ATP + DTDP ⇌ ADP + DTTP in the cytosol. Nucleoside-diphosphate kinase (ATP:dTDP) (EC 2.7.4.6), encoded by NC_014334_2_640.
- DTMP + H2O → Phosphate + Thymidine in the cytosol. 5'-nucleotidase (dTMP) (EC 3.1.3.89), encoded by NC_014334_2_1219 or NC_014334_2_699.
- ATP + Thymidine → ADP + DTMP + H+ in the cytosol. Thymidine kinase (ATP:thymidine) (EC 2.7.1.21), encoded by NC_014334_2_1025.
- ATP + DUMP ⇌ ADP + DUDP in the cytosol. Uridylate kinase (dUMP) (EC 2.7.4.9), encoded by NC_014334_2_1237 or NC_014334_2_1427 or NC_014334_2_2035.
- ATP + DUDP ⇌ ADP + DUTP in the cytosol. Nucleoside-diphosphate kinase (ATP:dUDP) (EC 2.7.4.6), encoded by NC_014334_2_640.
- UTP + Flavodoxin (reduced) - obsolete → DUTP + H2O + Flavodoxin (oxidized) - obsolete in the cytosol. Ribonucleoside-triphosphate reductase (UTP) (flavodoxin), encoded by NC_014334_2_132 or (NC_014334_2_132 and NC_014334_2_1585) or (NC_014334_2_132 and NC_014334_2_960) or (NC_014334_2_132 and NC_014334_2_1585 and NC_014334_2_960).
- 2 Flavodoxin reduced + 2 H+ + UTP → DUTP + 2 Flavodoxin semi oxidized + H2O in the cytosol. Ribonucleoside-triphosphate reductase (UTP) (flavodoxin), encoded by NC_014334_2_132 or (NC_014334_2_132 and NC_014334_2_1585).
- ATP + H+ + Nicotinate D-ribonucleotide ⇌ Deamino-NAD+ + Diphosphate in the cytosol. Nicotinate-nucleotide adenylyltransferase (EC 2.7.7.18), encoded by NC_014334_2_1531.
- DCMP + H2O → Deoxycytidine + Phosphate in the cytosol. 5'-nucleotidase (dCMP) (EC 3.1.3.89), encoded by NC_014334_2_1219.
- Deoxycytidine + H+ + H2O → Deoxyuridine + Ammonium in the cytosol. Deoxycytidine deaminase (EC 3.5.4.5), encoded by NC_014334_2_1363.
- CMP + H2O → Cytidine + Phosphate in the cytosol. 5'-nucleotidase (CMP) (EC 3.1.3.91), encoded by NC_014334_2_1219.
- Cytidine + H+ + H2O → Ammonium + Uridine in the cytosol. Cytidine deaminase (EC 3.5.4.5), encoded by NC_014334_2_1363.
- ATP + Cytidine → ADP + CMP + H+ in the cytosol. ATP:cytidine 5'-phosphotransferase (EC 2.7.1.48), encoded by NC_014334_2_1513.
- Cytidine + GTP → CMP + GDP + H+ in the cytosol. Cytidine kinase (GTP) (EC 2.7.1.48), encoded by NC_014334_2_1513.
- DAMP + H2O → Deoxyadenosine + Phosphate in the cytosol. 5'-nucleotidase (dAMP) (EC 3.1.3.89), encoded by NC_014334_2_1219.
- Deoxyadenosine + H+ + H2O → Deoxyinosine + Ammonium in the cytosol. Deoxyadenosine deaminase (EC 3.5.4.4), encoded by NC_014334_2_1985.
- AMP + H2O → Adenosine + Phosphate in the cytosol. 5'-nucleotidase (AMP) (EC 3.1.3.5), encoded by NC_014334_2_1219.
- Adenosine + H+ + H2O → Inosine + Ammonium in the cytosol. Adenosine deaminase (EC 3.5.4.4), encoded by NC_014334_2_1985.
- Adenosine + ATP → ADP + AMP + H+ in the cytosol. Adenosine kinase (EC 2.7.1.74), encoded by NC_014334_2_1075.
- DGMP + H2O → Deoxyguanosine + Phosphate in the cytosol. 5'-nucleotidase (dGMP) (EC 3.1.3.89), encoded by NC_014334_2_1219.
- H2O + ITP → H+ + IDP + Phosphate in the cytosol. Nucleoside-triphosphatase (ITP) (EC 3.6.1.5), encoded by NC_014334_2_1466.
- GTP + H2O → GDP + H+ + Phosphate in the cytosol. Nucleoside-triphosphatase (GTP) (EC 3.6.5.6), encoded by NC_014334_2_1466.
- ADP + Reduced thioredoxin → DADP + H2O + Oxidized thioredoxin in the cytosol. Ribonucleoside-diphosphate reductase (ADP) (EC 1.17.4.1), encoded by NC_014334_2_1325 or NC_014334_2_1558 or NC_014334_2_273.
- ADP + Glutaredoxin (reduced) → DADP + Glutaredoxin (oxidized) + H2O in the cytosol. Ribonucleoside-diphosphate reductase (ADP) (glutaredoxin), encoded by NC_014334_2_1325 or (NC_014334_2_1324 and NC_014334_2_1325).
- GDP + Reduced thioredoxin → DGDP + H2O + Oxidized thioredoxin in the cytosol. Ribonucleoside-diphosphate reductase (GDP) (EC 1.17.4.1), encoded by NC_014334_2_1558 or NC_014334_2_273 or (NC_014334_2_1324 and NC_014334_2_1325).
- GDP + Glutaredoxin (reduced) → DGDP + Glutaredoxin (oxidized) + H2O in the cytosol. Ribonucleoside-diphosphate reductase (GDP) (glutaredoxin), encoded by NC_014334_2_1325 or (NC_014334_2_1324 and NC_014334_2_1325).
- Reduced thioredoxin + UDP → DUDP + H2O + Oxidized thioredoxin in the cytosol. Ribonucleoside-diphosphate reductase (UDP) (EC 1.17.4.1), encoded by NC_014334_2_1325 or NC_014334_2_1558 or NC_014334_2_273.
- Glutaredoxin (reduced) + UDP → DUDP + Glutaredoxin (oxidized) + H2O in the cytosol. Ribonucleoside-diphosphate reductase (UDP) (glutaredoxin), encoded by NC_014334_2_1325 or (NC_014334_2_1324 and NC_014334_2_1325).
- ATP + Reduced thioredoxin → DATP + H2O + Oxidized thioredoxin in the cytosol. Ribonucleoside triphosphate reductase  ATP (EC 1.17.4.2), encoded by NC_014334_2_132 or NC_014334_2_2063.
- ATP + Flavodoxin (reduced) - obsolete → DATP + H2O + Flavodoxin (oxidized) - obsolete in the cytosol. Ribonucleoside-triphosphate reductase (ATP) (flavodoxin), encoded by NC_014334_2_132 or (NC_014334_2_132 and NC_014334_2_1585) or (NC_014334_2_132 and NC_014334_2_960) or (NC_014334_2_132 and NC_014334_2_1585 and NC_014334_2_960).
- ATP + 2 Flavodoxin reduced + 2 H+ → DATP + 2 Flavodoxin semi oxidized + H2O in the cytosol. Ribonucleoside-triphosphate reductase (ATP) (flavodoxin), encoded by NC_014334_2_132 or (NC_014334_2_132 and NC_014334_2_1585).
- GTP + Reduced thioredoxin → DGTP + H2O + Oxidized thioredoxin in the cytosol. Ribonucleoside triphosphate reductase  GTP (EC 1.17.4.2), encoded by NC_014334_2_132 or NC_014334_2_2063.
- GTP + Flavodoxin (reduced) - obsolete → DGTP + H2O + Flavodoxin (oxidized) - obsolete in the cytosol. Ribonucleoside-triphosphate reductase (GTP) (flavodoxin), encoded by NC_014334_2_132 or (NC_014334_2_132 and NC_014334_2_1585) or (NC_014334_2_132 and NC_014334_2_960) or (NC_014334_2_132 and NC_014334_2_1585 and NC_014334_2_960).
- 2 Flavodoxin reduced + GTP + 2 H+ → DGTP + 2 Flavodoxin semi oxidized + H2O in the cytosol. Ribonucleoside-triphosphate reductase (GTP) (flavodoxin), encoded by NC_014334_2_132 or (NC_014334_2_132 and NC_014334_2_1585).

Genes: NC_014334_2_1219, NC_014334_2_1985, NC_014334_2_2237, NC_014334_2_1075, NC_014334_2_1401, NC_014334_2_2040, NC_014334_2_1363, NC_014334_2_1513, NC_014334_2_1237, NC_014334_2_1243, NC_014334_2_1474, NC_014334_2_1796, NC_014334_2_2035, NC_014334_2_1025, NC_014334_2_1984, NC_014334_2_2101, NC_014334_2_1009, NC_014334_2_2280, NC_014334_2_640, NC_014334_2_1531, NC_014334_2_699, NC_014334_2_1466, NC_014334_2_286, NC_014334_2_1325, NC_014334_2_1558, NC_014334_2_273, NC_014334_2_1324, NC_014334_2_132, NC_014334_2_2063, NC_014334_2_1585, NC_014334_2_960, NC_014334_2_1246, NC_014334_2_1427, NC_014334_2_1030, NC_014334_2_1313, NC_014334_2_2325, NC_014334_2_987

Subsystem: Nucleotide Salvage Pathway